A KEGG organism pathway
Organism: Halomonas sp. NyZ770 (Prokaryotes > Bacteria > other Gammaproteobacteria > Halomonas)
Genes are placed on KEGG's reference pathway by orthology. The organism may not use every step.
Only part of this genome's gene assignments is listed here.

Reactions
  Glycerol => sn-Glycerol 3-phosphate. ATP + Glycerol <=> ADP + sn-Glycerol 3-phosphate (R00847, EC 2.7.1.30). Catalysed by glycerol kinase: glpK (LG409_07885).
  1,2-Diacyl-sn-glycerol => Phosphatidate. ATP + 1,2-Diacyl-sn-glycerol <=> ADP + Phosphatidate (R02240, EC 2.7.1.107). Catalysed by diacylglycerol kinase (ATP): LG409_03025.
  Acyl-[acyl-carrier protein] => Acyl phosphate. Acyl-[acyl-carrier protein] + Orthophosphate <=> Acyl phosphate + Acyl-carrier protein (R12240, EC 2.3.1.274). Catalysed by phosphate acyltransferase: plsX (LG409_07320).

This pathway is Glycerolipid metabolism - Halomonas sp. NyZ770.
KEGG pathway hany00561
Class: Metabolism > Lipid metabolism
